Pantothenate and CoA biosynthesis - Paraburkholderia sp. 22B1P
KEGG pathway pazz00770
Organism: Paraburkholderia sp. 22B1P (Prokaryotes > Bacteria > Betaproteobacteria > Paraburkholderia)
Derived from the reference map by orthology, which does not show that the pathway is active here.
Only part of this genome's gene assignments is listed here.
Class: Metabolism > Metabolism of cofactors and vitamins

Pantothenate biosynthesis, valine/L-aspartate => pantothenate (module M00119, complete in this genome):
1. L-Valine <=> 3-Methyl-2-oxobutanoic acid. L-Valine + 2-Oxoglutarate <=> 3-Methyl-2-oxobutanoic acid + L-Glutamate (R01214, EC 2.6.1.42). Catalysed by branched-chain amino acid aminotransferase: PBP221_04730, PBP221_82290.
2. 3-Methyl-2-oxobutanoic acid => 2-Dehydropantoate. 5,10-Methylenetetrahydrofolate + 3-Methyl-2-oxobutanoic acid + H2O <=> Tetrahydrofolate + 2-Dehydropantoate (R01226, EC 2.1.2.11). Catalysed by 3-methyl-2-oxobutanoate hydroxymethyltransferase: panB (PBP221_26710).
3. 2-Dehydropantoate <=> (R)-Pantoate. (R)-Pantoate + NADP+ <=> 2-Dehydropantoate + NADPH + H+ (R02472, EC 1.1.1.169). Catalysed by 2-dehydropantoate 2-reductase: PBP221_39550, PBP221_45560, PBP221_53830, panE (PBP221_54110), PBP221_66460, PBP221_71120, PBP221_83050.
4. New starting compound: L-Aspartate => beta-Alanine. L-Aspartate <=> beta-Alanine + CO2 (R00489, EC 4.1.1.11). Catalysed by aspartate 1-decarboxylase: PBP221_24170.
5. (R)-Pantoate + beta-Alanine => Pantothenate. ATP + (R)-Pantoate + beta-Alanine <=> AMP + Diphosphate + Pantothenate (R02473, EC 6.3.2.1). Catalysed by pantoate--beta-alanine ligase: panC (PBP221_24160).

Coenzyme A biosynthesis, pantothenate => CoA (module M00120, complete in this genome):
1. Pantothenate => D-4'-Phosphopantothenate. ATP + Pantothenate <=> ADP + D-4'-Phosphopantothenate (R03018, EC 2.7.1.33). Catalysed by type III pantothenate kinase: PBP221_02380.
2. D-4'-Phosphopantothenate => (R)-4'-Phosphopantothenoyl-L-cysteine. CTP + D-4'-Phosphopantothenate + L-Cysteine <=> CMP + Diphosphate + (R)-4'-Phosphopantothenoyl-L-cysteine (R04231, EC 6.3.2.5). Catalysed by phosphopantothenoylcysteine decarboxylase / phosphopantothenate---cysteine ligase: coaBC (PBP221_06180).
3. (R)-4'-Phosphopantothenoyl-L-cysteine => Pantetheine 4'-phosphate. (R)-4'-Phosphopantothenoyl-L-cysteine <=> Pantetheine 4'-phosphate + CO2 (R03269, EC 4.1.1.36). Catalysed by phosphopantothenoylcysteine decarboxylase / phosphopantothenate---cysteine ligase: coaBC.
4. Pantetheine 4'-phosphate <=> Dephospho-CoA. ATP + Pantetheine 4'-phosphate <=> Diphosphate + Dephospho-CoA (R03035, EC 2.7.7.3). Catalysed by pantetheine-phosphate adenylyltransferase: coaD (PBP221_03240).
5. Dephospho-CoA => CoA. ATP + Dephospho-CoA <=> ADP + CoA (R00130, EC 2.7.1.24). Catalysed by dephospho-CoA kinase: coaE (PBP221_28400).

Pyrimidine degradation, uracil => beta-alanine, thymine => 3-aminoisobutanoate (module M00046, complete in this genome):
1. Uracil <=> 5,6-Dihydrouracil. 5,6-Dihydrouracil + NAD+ <=> Uracil + NADH + H+ (R00977, EC 1.3.1.1). Catalysed by dihydropyrimidine dehydrogenase (NAD+) subunit PreT: PBP221_10640; dihydropyrimidine dehydrogenase (NAD+) subunit PreA: preA (PBP221_10650).
2. 5,6-Dihydrouracil => 3-Ureidopropionate. 5,6-Dihydrouracil + H2O <=> 3-Ureidopropionate (R02269, EC 3.5.2.2). Catalysed by dihydropyrimidinase: hydA (PBP221_10670), hydA (PBP221_59100), hydA (PBP221_79440).
3. 3-Ureidopropionate => beta-Alanine. 3-Ureidopropionate + H2O <=> beta-Alanine + CO2 + Ammonia (R00905, EC 3.5.1.6). Catalysed by beta-ureidopropionase / N-carbamoyl-L-amino-acid hydrolase: PBP221_10630, PBP221_55280, PBP221_65570, PBP221_69950.
4. New starting compound: Thymine => (R)-5,6-Dihydrothymine. (R)-5,6-Dihydrothymine + NAD+ <=> Thymine + NADH + H+ (R11026, EC 1.3.1.1). Catalysed by dihydropyrimidine dehydrogenase (NAD+) subunit PreT: PBP221_10640; dihydropyrimidine dehydrogenase (NAD+) subunit PreA: preA.
5. (R)-5,6-Dihydrothymine => (R)-3-Ureidoisobutyrate. (R)-5,6-Dihydrothymine + H2O <=> (R)-3-Ureidoisobutyrate (R03055, EC 3.5.2.2). Catalysed by dihydropyrimidinase: hydA.
6. (R)-3-Ureidoisobutyrate => (R)-3-Amino-2-methylpropanoate. (R)-3-Ureidoisobutyrate + H2O <=> (R)-3-Amino-2-methylpropanoate + CO2 + Ammonia (R04666, EC 3.5.1.6). Catalysed by beta-ureidopropionase / N-carbamoyl-L-amino-acid hydrolase: PBP221_10630, PBP221_55280, PBP221_65570, PBP221_69950.

Further reactions:
* 3-Aminopropanal => beta-Alanine. 3-Aminopropanal + NAD+ + H2O <=> beta-Alanine + NADH + H+ (R00904, EC 1.2.1.3). Catalysed by aldehyde dehydrogenase (NAD+): PBP221_05820, PBP221_14380, PBP221_21250, PBP221_23900, PBP221_38610, PBP221_39850, PBP221_40040, PBP221_41390, PBP221_51180, PBP221_62910, PBP221_68720, PBP221_74800, PBP221_75020.
* CoA + Apo-[acyl-carrier protein] => Acyl-carrier protein + Adenosine 3',5'-bisphosphate. CoA + Apo-[acyl-carrier protein] <=> Adenosine 3',5'-bisphosphate + Acyl-carrier protein (R01625, EC 2.7.8.7). Catalysed by holo-[acyl-carrier protein] synthase: acpS (PBP221_09110).
* Pyruvate => (S)-2-Acetolactate. (S)-2-Acetolactate + CO2 <=> 2 Pyruvate (R00226, EC 2.2.1.6). Catalysed by acetolactate synthase I/II/III large subunit: PBP221_13080, PBP221_13260, PBP221_22540, PBP221_23070, PBP221_32170, PBP221_34670, PBP221_61550, PBP221_61700, ilvB (PBP221_62440), PBP221_76930, PBP221_85060; acetolactate synthase I/III small subunit: ilvN (PBP221_22530).
* (S)-2-Acetolactate => (R)-2,3-Dihydroxy-3-methylbutanoate. (R)-2,3-Dihydroxy-3-methylbutanoate + NADP+ <=> (S)-2-Acetolactate + NADPH + H+ (R04439, EC 1.1.1.86). Catalysed by ketol-acid reductoisomerase: ilvC (PBP221_22520).
* (R)-2,3-Dihydroxy-3-methylbutanoate => 3-Methyl-2-oxobutanoic acid. (R)-2,3-Dihydroxy-3-methylbutanoate <=> 3-Methyl-2-oxobutanoic acid + H2O (R04441, EC 4.2.1.9). Catalysed by dihydroxy-acid dehydratase: ilvD (PBP221_24380), ilvD (PBP221_41440).
* Pantetheine => Pantetheine 4'-phosphate. ATP + Pantetheine <=> ADP + Pantetheine 4'-phosphate (R02971, EC 2.7.1.33). Catalysed by type III pantothenate kinase: PBP221_02380.
* N-((R)-Pantothenoyl)-L-cysteine => (R)-4'-Phosphopantothenoyl-L-cysteine. ATP + N-((R)-Pantothenoyl)-L-cysteine <=> ADP + (R)-4'-Phosphopantothenoyl-L-cysteine (R04391, EC 2.7.1.33). Catalysed by type III pantothenate kinase: PBP221_02380.

Modules complete in this genome:
* Valine/isoleucine biosynthesis, pyruvate => valine / 2-oxobutanoate => isoleucine (M00019)
* Pyrimidine degradation, uracil => beta-alanine, thymine => 3-aminoisobutanoate (M00046)
* Pantothenate biosynthesis, valine/L-aspartate => pantothenate (M00119)
* Coenzyme A biosynthesis, pantothenate => CoA (M00120)
